A KEGG organism pathway
Organism: Pseudomonas aeruginosa PA1 (Prokaryotes > Bacteria > other Gammaproteobacteria > Pseudomonas)
Genes are placed on KEGG's reference pathway by orthology. The organism may not use every step.

Reaction sequence 1
1) Pyruvate + Thiamin diphosphate => 2-(alpha-Hydroxyethyl)thiamine diphosphate. Pyruvate + Thiamin diphosphate <=> 2-(alpha-Hydroxyethyl)thiamine diphosphate + CO2 (R00014, EC 1.2.4.1). Catalysed by pyruvate dehydrogenase E1 component: aceE (PA1S_27195).
2) 2-(alpha-Hydroxyethyl)thiamine diphosphate + Enzyme N6-(lipoyl)lysine <=> [Dihydrolipoyllysine-residue acetyltransferase] S-acetyldihydrolipoyllysine + Thiamin diphosphate (R03270, EC 1.2.4.1). Catalysed by pyruvate dehydrogenase E1 component: aceE.
3) [Dihydrolipoyllysine-residue acetyltransferase] S-acetyldihydrolipoyllysine <=> Acetyl-CoA + Enzyme N6-(dihydrolipoyl)lysine. Acetyl-CoA + Enzyme N6-(dihydrolipoyl)lysine <=> CoA + [Dihydrolipoyllysine-residue acetyltransferase] S-acetyldihydrolipoyllysine (R02569, EC 2.3.1.12). Catalysed by pyruvate dehydrogenase E2 component (dihydrolipoyllysine-residue acetyltransferase): PA1S_04060, PA1S_27200.
Alternative to steps 1-3: Pyruvate => Acetyl-CoA. Pyruvate + CoA + NAD+ <=> Acetyl-CoA + CO2 + NADH + H+ (R00209, EC 1.2.1.104). Catalysed by pyruvate dehydrogenase E1 component: aceE; dihydrolipoyl dehydrogenase: PA1S_14370, PA1S_18080, PA1S_26250; pyruvate dehydrogenase E2 component (dihydrolipoyllysine-residue acetyltransferase): PA1S_04060, PA1S_27200.
4) Enzyme N6-(dihydrolipoyl)lysine <=> Enzyme N6-(lipoyl)lysine. Enzyme N6-(dihydrolipoyl)lysine + NAD+ <=> Enzyme N6-(lipoyl)lysine + NADH + H+ (R07618, EC 1.8.1.4). Catalysed by dihydrolipoyl dehydrogenase: PA1S_14370, PA1S_18080, PA1S_26250.

Reaction sequence 2
1) Acetyl-CoA <=> Acetyl phosphate. Acetyl-CoA + Orthophosphate <=> CoA + Acetyl phosphate (R00230, EC 2.3.1.8). Catalysed by phosphate acetyltransferase: PA1S_22270.
2) Acetyl phosphate <=> Acetate. ATP + Acetate <=> ADP + Acetyl phosphate (R00315, EC 2.7.2.1). Catalysed by acetate kinase: PA1S_22265.

Reaction sequence 3 (genes listed for only part of it)
1) Phosphoenolpyruvate => Oxaloacetate. Orthophosphate + Oxaloacetate <=> H2O + Phosphoenolpyruvate + CO2 (R00345, EC 4.1.1.31). Catalysed by phosphoenolpyruvate carboxylase: PA1S_06660.
2) Oxaloacetate <=> (S)-Malate. Reaction R00343. No gene is listed for this step.
3) (S)-Malate <=> Pyruvate + CO2. (S)-Malate + NADP+ <=> Pyruvate + CO2 + NADPH + H+ (R00216, EC 1.1.1.40). Catalysed by malate dehydrogenase (oxaloacetate-decarboxylating)(NADP+): PA1S_27350.
4) Pyruvate <=> Phosphoenolpyruvate. Reaction R00206. No gene is listed for this step.

Further reactions
Pyruvate <=> Phosphoenolpyruvate. ATP + Pyruvate + H2O <=> AMP + Phosphoenolpyruvate + Orthophosphate (R00199, EC 2.7.9.2). Catalysed by pyruvate, water dikinase: PA1S_17145.
Phosphoenolpyruvate => Pyruvate. ATP + Pyruvate <=> ADP + Phosphoenolpyruvate (R00200, EC 2.7.1.40). Catalysed by pyruvate kinase: PA1S_18535, PA1S_23535.
Acetyl phosphate => Acetate. Acetyl phosphate + H2O <=> Acetate + Orthophosphate (R00317, EC 3.6.1.7). Catalysed by acylphosphatase: PA1S_21640.
Acetate <=> Acetyl-CoA. ATP + Acetate + CoA <=> ADP + Acetyl-CoA + Orthophosphate (R00229, EC 6.2.1.13). Catalysed by acetate---CoA ligase (ADP-forming): PA1S_20875.
Acetate <=> Acetyl adenylate. ATP + Acetate <=> Diphosphate + Acetyl adenylate (R00316, EC 6.2.1.1). Catalysed by acetyl-CoA synthetase: PA1S_12860, PA1S_22005, PA1S_25665.
Acetyl adenylate <=> Acetyl-CoA. Acetyl adenylate + CoA <=> AMP + Acetyl-CoA (R00236, EC 6.2.1.1). Catalysed by acetyl-CoA synthetase: PA1S_12860, PA1S_22005, PA1S_25665.
Acetyl-CoA => Acetoacetyl-CoA. 2 Acetyl-CoA <=> CoA + Acetoacetyl-CoA (R00238, EC 2.3.1.9). Catalysed by acetyl-CoA C-acetyltransferase: PA1S_05205, PA1S_12870, PA1S_15690, PA1S_17325, PA1S_26000.
Acetyl-CoA => (S)-Malate. (S)-Malate + CoA <=> Acetyl-CoA + H2O + Glyoxylate (R00472, EC 2.3.3.9). Catalysed by malate synthase: PA1S_02440.
(S)-Malate <=> Pyruvate. (S)-Malate + NAD+ <=> Pyruvate + CO2 + NADH + H+ (R00214, EC 1.1.1.38). Catalysed by malate dehydrogenase (oxaloacetate-decarboxylating): PA1S_07960.
Pyruvate => Oxaloacetate. ATP + Pyruvate + HCO3- <=> ADP + Orthophosphate + Oxaloacetate (R00344, EC 6.4.1.1). Catalysed by pyruvate carboxylase subunit A: PA1S_29360; pyruvate carboxylase subunit B: PA1S_29355.
Oxaloacetate => Pyruvate. Oxaloacetate <=> Pyruvate + CO2 (R00217, EC 4.1.1.112). Catalysed by oxaloacetate decarboxylase: PA1S_26460.
Pyruvate => Acetate. Pyruvate + Ubiquinone + H2O <=> Acetate + Ubiquinol + CO2 (R03145, EC 1.2.5.1). Catalysed by pyruvate dehydrogenase (quinone): PA1S_15175, PA1S_28640.
Acetate <=> Acetyl-CoA. Succinyl-CoA + Acetate <=> Acetyl-CoA + Succinate (R10343, EC 2.8.3.18). Catalysed by succinyl-CoA:acetate CoA-transferase: PA1S_29415.
Acetyl-CoA => Malonyl-CoA. ATP + Acetyl-CoA + HCO3- <=> ADP + Orthophosphate + Malonyl-CoA (R00742, EC 6.4.1.2). Catalysed by acetyl-CoA carboxylase, biotin carboxylase subunit: PA1S_02500, PA1S_26345; acetyl-CoA carboxylase carboxyl transferase subunit alpha: PA1S_07215; acetyl-CoA carboxylase carboxyl transferase subunit beta: PA1S_09805; acetyl-CoA carboxylase biotin carboxyl carrier protein: PA1S_02495, PA1S_26340.
Acetyl-CoA => alpha-Isopropylmalate. alpha-Isopropylmalate + CoA <=> Acetyl-CoA + 3-Methyl-2-oxobutanoic acid + H2O (R01213, EC 2.3.3.13). Catalysed by 2-isopropylmalate synthase: PA1S_06095.
(R)-Lactate => Pyruvate. (R)-Lactate + Acceptor <=> Pyruvate + Reduced acceptor (R00297, EC 1.1.99.6). Catalysed by D-lactate dehydrogenase: PA1S_25870.
(R)-Lactate <=> Pyruvate. (R)-Lactate + NAD+ <=> Pyruvate + NADH + H+ (R00704, EC 1.1.1.28). Catalysed by D-lactate dehydrogenase: PA1S_21785.
Oxaloacetate <=> Phosphoenolpyruvate. ATP + Oxaloacetate <=> ADP + Phosphoenolpyruvate + CO2 (R00341, EC 4.1.1.49). Catalysed by phosphoenolpyruvate carboxykinase (ATP): PA1S_28105.
Phosphoenolpyruvate => Pyruvate. Nucleoside triphosphate + Pyruvate <=> NDP + Phosphoenolpyruvate (R02320, EC 2.7.1.40). Catalysed by pyruvate kinase: PA1S_18535, PA1S_23535.
(S)-Malate <=> Fumarate. (S)-Malate <=> Fumarate + H2O (R01082, EC 4.2.1.2). Catalysed by fumarate hydratase, class I: PA1S_23555; fumarate hydratase, class II: PA1S_22175, aspA (PA1S_24250).
(S)-Malate <=> Oxaloacetate. (S)-Malate + FAD <=> Oxaloacetate + FADH2 (R01257, EC 1.1.5.4). Catalysed by malate dehydrogenase (quinone): PA1S_08055, PA1S_25155.
(S)-Lactate => Pyruvate. (S)-Lactate + 2 Ferricytochrome c <=> Pyruvate + 2 Ferrocytochrome c + 2 H+ (R00196, EC 1.1.2.3). Catalysed by L-lactate dehydrogenase (cytochrome): lldD (PA1S_13710), lldD (PA1S_25865).
Ethanol <=> Acetaldehyde. Ethanol + NADP+ <=> Acetaldehyde + NADPH + H+ (R00746, EC 1.1.1.2). Catalysed by alcohol dehydrogenase (NADP+): PA1S_14245.
Acetaldehyde <=> Acetate. Acetaldehyde + NAD+ + H2O <=> Acetate + NADH + H+ (R00710, EC 1.2.1.3). Catalysed by aldehyde dehydrogenase (NAD+): PA1S_26595; alcohol / (R,R)-butanediol / aldehyde dehydrogenase: PA1S_15115.
Acetaldehyde <=> Acetate. Acetaldehyde + NADP+ + H2O <=> Acetate + NADPH + H+ (R00711, EC 1.2.1.-). Catalysed by aldehyde dehydrogenase: PA1S_04720, PA1S_15775.
Ethanol <=> Acetaldehyde. Ethanol + NAD+ <=> Acetaldehyde + NADH + H+ (R00754, EC 1.1.1.1). Catalysed by S-(hydroxymethyl)glutathione dehydrogenase / alcohol dehydrogenase: PA1S_07265; alcohol dehydrogenase, propanol-preferring: PA1S_29315; alcohol / (R,R)-butanediol / aldehyde dehydrogenase: PA1S_15115.
(R)-S-Lactoylglutathione => (R)-Lactate. (R)-S-Lactoylglutathione + H2O <=> Glutathione + (R)-Lactate (R01736, EC 3.1.2.6). Catalysed by hydroxyacylglutathione hydrolase: PA1S_16895, PA1S_22285.
Methylglyoxal => (R)-Lactate. (R)-Lactate <=> Methylglyoxal + H2O (R09796, EC 4.2.1.130). Catalysed by D-lactate dehydratase / protein deglycase: PA1S_20210.
(R)-S-Lactoylglutathione <=> Methylglyoxal. (R)-S-Lactoylglutathione <=> Glutathione + Methylglyoxal (R02530, EC 4.4.1.5). Catalysed by lactoylglutathione lyase: PA1S_07800, PA1S_23050, PA1S_27675.
Ethanol <=> Acetaldehyde. Ethanol + 2 Ferricytochrome c <=> 2 Ferrocytochrome c + Acetaldehyde + 2 H+ (R05198, EC 1.1.2.8). Catalysed by alcohol dehydrogenase (cytochrome c): PA1S_15785.

Other genes on the map
PA1S_05350: bifunctional glyoxylate/hydroxypyruvate reductase B [K00090; EC 1.1.1.79, 1.1.1.81, 1.1.1.215]
PA1S_01600: 5-carboxymethyl-2-hydroxymuconate delta-isomerase [K29029; EC 5.3.2.2]

Name of this pathway: Pyruvate metabolism - Pseudomonas aeruginosa PA1
KEGG pathway paep00620
Class: Metabolism > Carbohydrate metabolism

Modules complete in this genome
Phosphate acetyltransferase-acetate kinase pathway, acetyl-CoA => acetate (M00579)
Pyruvate oxidation, pyruvate => acetyl-CoA (M00307)
